beta-Alanine metabolism in Lampropedia cohaerens
Subsystem of 1610491.6 (emmamglass/ProbioticsAndWomensHealth), a genome-scale metabolic model of Lampropedia cohaerens. It holds 10 reactions and 18 genes.
The model file names no subsystems; reactions are grouped by the subsystem or pathway that their identifiers have in BiGG, VMH, KEGG or MetaCyc, so a group may be only a fragment of its pathway.
The model names genes by KEGG entries, such as cnc:CNE_BB1p05400. These are probably homologs, not this organism's own genes.

1. 3-aminopropanal:NAD+ oxidoreductase (rxn31895_c), EC 1.2.1.-, 1.2.1.19, 1.2.1.3
   3-Aminopropanal + H2O + NAD <=> NADH + 2 H+ + beta-Alanine  (cytosol)
   Genes: cnc:CNE_BB1p05400

2. Pantoate:Beta-Alanine Ligase (Amp-Forming) (rxn35352_c), EC 6.3.2.1
   Pantoate + ATP + beta-Alanine => PAN + PPi + AMP + 2 H+  (cytosol)
   Genes: vpd:VAPA_1c42490

3. 3-Aminopropanoate:2-oxoglutarate aminotransferase (rxn28267_c), EC 2.6.1.19, 2.6.1.55
   2-Oxoglutarate + beta-Alanine <=> 3-Oxopropanoate + L-Glutamate  (cytosol)
   Genes: vap:Vapar_4695

4. Beta-Alanine--Pyruvate Aminotransferase (rxn32234_c), EC 2.6.1.18
   L-Alanine + 3-Oxopropanoate <=> Pyruvate + beta-Alanine  (cytosol)
   Genes: del:DelCs14_5897

5. 3-Oxopropanoate:NAD+ oxidoreductase (decarboxylating, (rxn23817_c), EC 1.2.1.18, 1.2.1.27
   NAD + CoA + 3-Oxopropanoate <=> NADH + CO2 + Acetyl-CoA  (cytosol)
   Genes: pcq:PcP3B5_28560 or acra:BSY15_3394

6. 3-Oxopropanoate:NADP+ oxidoreductase (decarboxylating, (rxn37807_c), EC 1.2.1.18
   NADP + CoA + 3-Oxopropanoate <=> NADPH + CO2 + Acetyl-CoA  (cytosol)
   Genes: pcq:PcP3B5_28560 or acra:BSY15_3394

7. 3-Hydroxypropionyl-CoA hydro-lyase (rxn32064_c), EC 4.2.1.116, 4.2.1.17
   3-Hydroxypropanoyl-CoA <=> H2O + Acrylyl-CoA  (cytosol)
   Genes: sals:SLNWT_0723 or dex:HWD60_13890 or vbo:CKY39_28430 or sthr:BXT84_12400

8. Propanoyl-Coa:(Acceptor) 2,3-Oxidoreductase (rxn32155_c), EC 1.3.99.3
   Acrylyl-CoA + FADH2 => Propionyl-CoA + FAD  (cytosol)
   Genes: fre:Franean1_4497 or melm:C7H73_09015 or eke:EK0264_13625 or boz:DBV39_08730 or chel:AL346_13345 or rpt:Rpal_0885

9. Malonyl-CoA Decarboxylase (rxn32740_c), EC 4.1.1.9
   H+ + Malonyl-CoA => CO2 + Acetyl-CoA  (cytosol)
   Genes: sme:SMa0151

10. L-Aspartate 1-Carboxy-Lyase (Beta-Alanine-Forming) (rxn00346_c), EC 4.1.1.11, 4.1.1.15
   L-Aspartate + H+ => beta-Alanine + CO2  (cytosol)
   Genes: hyn:F9K07_28270